AAA023D18 (joshamilton/Hamilton_acI_2017): Pantothenate and CoA biosynthesis
Organism: an organism or community that the file does not name
6 reactions and 3 genes.
The model file names no subsystems; reactions are grouped by the subsystem or pathway that their identifiers have in BiGG, VMH, KEGG or MetaCyc, so a group may be only a fragment of its pathway.

1. ATP:pantothenate 4'-phosphotransferase, EC 2.7.1.33
   PAN <=> 4-phosphopantothenate  (cytosol)
   Genes: AAA023D18_CDS_757

2. phosphopantothenate-cysteine ligase, EC 6.3.2.5
   L-Cysteine + 4-phosphopantothenate => (R)-4'-Phosphopantothenoyl-L-cysteine  (cytosol)
   Genes: AAA023D18_CDS_1422

3. N-[(R)-4'-Phosphopantothenoyl]-L-cysteine carboxy-lyase, EC 4.1.1.36
   (R)-4'-Phosphopantothenoyl-L-cysteine => Phosphopantetheine  (cytosol)
   Genes: AAA023D18_CDS_1422 and AAA023D18_CDS_1422

4. 4 Phosphopantothenate L cysteine ligase, EC 6.3.2.5, 6.3.2.51
   L-Cysteine + 4-phosphopantothenate => (R)-4'-Phosphopantothenoyl-L-cysteine  (cytosol)
   Genes: AAA023D18_CDS_1422

5. 2,3-Dihydroxy-3-methylbutanoate:NADP+ oxidoreductase (isomerizing), EC 1.1.1.86
   ALCTT <=> 2,3-Dihydroxy-isovalerate  (cytosol)
   Genes: AAA023D18_CDS_1359

6. Pantoate NADP 2 oxidoreductase, EC 1.1.1.169
   Pantoate <=> 2-Dehydropantoate  (cytosol)
   Genes: AAA023D18_CDS_1359

Genes: AAA023D18_CDS_1422, AAA023D18_CDS_757, AAA023D18_CDS_1359